Galactose metabolism in Fusobacterium vincentii ChDC F8
Subsystem of 1307427.5 (emmamglass/PATHGENN), a genome-scale metabolic model of Fusobacterium vincentii ChDC F8. It holds 8 reactions and 7 genes.
The model file names no subsystems; reactions are grouped by the subsystem or pathway that their identifiers have in BiGG, VMH, KEGG or MetaCyc, so a group may be only a fragment of its pathway.
The model names genes by KEGG entries, such as fnc:HMPREF0946_01849. These are probably homologs, not this organism's own genes.

- UDP-glucose <=> UDP-galactose in the cytosol. 4-epimerase (EC 5.1.3.2), encoded by fnc:HMPREF0946_01849 or niw:Nisw_04345 or fnc:HMPREF0946_00865.
- D-Galactose 1-phosphate + UDP-glucose <=> UDP-galactose + Glucose-1-phosphate in the cytosol. UDPglucose:alpha-D-galactose-1-phosphate uridylyltransferase (EC 2.7.7.12), encoded by fnc:HMPREF0946_01848.
- D-Tagatose 6-phosphate + CTP <=> D-Tagatose 1,6-biphosphate + H+ + CDP in the cytosol. CTP:D-Tagatose 6-phosphate 1-phosphotransferase (EC 2.7.1.11), encoded by fnc:HMPREF0946_01975.
- ITP + D-Tagatose 6-phosphate <=> IDP + H+ + D-Tagatose 1,6-biphosphate in the cytosol. ITP:D-Tagatose 6-phosphate 1-phosphotransferase (EC 2.7.1.11), encoded by fnc:HMPREF0946_01975.
- UTP + D-Tagatose 6-phosphate <=> UDP + H+ + D-Tagatose 1,6-biphosphate in the cytosol. UTP:D-Tagatose 6-phosphate 1-phosphotransferase (EC 2.7.1.11), encoded by fnc:HMPREF0946_01975.
- ATP + D-Tagatose 6-phosphate <=> ADP + H+ + D-Tagatose 1,6-biphosphate in the cytosol. ATP:D-tagatose-6-phosphate 1-phosphotransferase (EC 2.7.1.11, 2.7.1.144, 2.7.1.56), encoded by fnc:HMPREF0946_01975.
- N-Acetyl-beta-D-galactosamine + Protein N-pros-phosphohistidine <=> N-Acetyl-D-galactosamine 6-phosphate + Protein histidine in the cytosol. Protein-N(pai)-phosphohistidine:N-Acetyl-D-galactosamine N(pai)-phosphotransferase (EC 2.7.1.69), encoded by cbut:ATN24_03465.
- Galactose + ATP <=> ADP + H+ + D-Galactose 1-phosphate in the cytosol. ATP:D-galactose 1-phosphotransferase (EC 2.7.1.6), encoded by fnc:HMPREF0946_01847.

Genes: fnc:HMPREF0946_01849, niw:Nisw_04345, fnc:HMPREF0946_00865, fnc:HMPREF0946_01975, cbut:ATN24_03465, fnc:HMPREF0946_01848, fnc:HMPREF0946_01847